BiGGr 562_29033, a genome-scale metabolic model of Escherichia coli (genome 562.29033): subsystems with one or two reactions
The model file names no subsystems; reactions are grouped by the subsystem or pathway that their identifiers have in BiGG, VMH, KEGG or MetaCyc, so a group may be only a fragment of its pathway.

Inorganic polyphosphates metabolism
- H2O + diphosphate(3-) → hydron + 2 phosphate in the cytosol. inorganic diphosphatase, encoded by IHPHHPKO_03631 or IHPHHPKO_03366 or IHPHHPKO_00594.

Vitamins & Cofactor Biosynthesis
- (S)-malate(2-) + NAD(1-) ⇌ hydron + NADH(2-) + oxaloacetate(2-) in the cytosol. malate dehydrogenase (EC 1.1.1.299, 1.1.1.37), encoded by IHPHHPKO_04132.

Nicotinate and nicotinamide metabolism
- H2O + NAD(1-) → adenosine 5'-monophosphate(2-) + 2 hydron + NMN(-) in the cytosol. NAD diphosphatase (EC 3.6.1.22, 3.6.1.9), encoded by IHPHHPKO_00252 or IHPHHPKO_03282.

Cell Wall/Membrane/Envelope Metabolism
- phosphonatoenolpyruvate + UDP-N-acetyl-alpha-D-glucosamine(2-) → phosphate + UDP-N-acetyl-3-O-(1-carboxylatovinyl)-alpha-D-glucosamine(3-) in the cytosol. UDP-N-acetylglucosamine 1-carboxyvinyltransferase, encoded by IHPHHPKO_04082.

Folate biosynthesis
- 2-amino-6-(hydroxymethyl)-7,8-dihydropteridin-4-ol + ATP(4-) → (2-amino-4-hydroxy-7,8-dihydropteridin-6-yl)methyl diphosphate(3-) + adenosine 5'-monophosphate(2-) + hydron in the cytosol. 6-hydroxymethyl-dihydropterin pyrophosphokinase, encoded by IHPHHPKO_00902.

Nucleotides and nucleic acids
- 2 H2O + dioxygen + 7H-purine-2,6,8-triol → 1-(5-hydroxy-2-oxo-2,3-dihydroimidazol-4-yl)urea + CO2 + hydrogen peroxide in the cytosol. uricase (EC 1.7.3.3), no gene assigned.

Carbohydrate Metabolism
- ATP(4-) + D-tagatopyranose 1-phosphate(2-) → ADP(3-) + hydron + D-tagatofuranose 1,6-bisphosphate(4-) in the cytosol. Phosphofructokinase, encoded by IHPHHPKO_00173.

Pyrimidine metabolism
- L-aspartate(1-) + carbamoyl phosphate(2-) → N-carbamoyl-L-aspartate(2-) + hydron + phosphate in the cytosol. aspartate carbamoyltransferase (EC 2.1.3.2), encoded by (IHPHHPKO_00611 and IHPHHPKO_00612) or IHPHHPKO_00612.

Amino Acid Metabolism
- H2O + O-phosphonato-L-homoserine(2-) → phosphate + L-threonine zwitterion in the cytosol. threonine synthase, encoded by IHPHHPKO_00765.
- H2O + L-histidinol phosphate(1-) → L-histidinol(1+) + phosphate in the cytosol. histidinol-phosphatase, encoded by IHPHHPKO_02905.

Glycine, serine and threonine metabolism
- betaine aldehyde + H2O + NAD(1-) → glycine betaine + 2 hydron + NADH(2-) in the cytosol. betaine-aldehyde dehydrogenase (EC 1.2.1.8), encoded by IHPHHPKO_01105.

Alternate Carbon and Nitrogen source, Amines and Polyamines Metabolism
- betaine aldehyde + H2O + NADP(3-) → glycine betaine + 2 hydron + NADPH(4-) in the cytosol. betaine-aldehyde dehydrogenase (EC 1.2.1.8), encoded by IHPHHPKO_01105.

Galactose metabolism
- H2O + melibiose → alpha-D-galactose + D-glucopyranose in the cytosol. a-galactosidase (melibiose) (EC 3.2.1.20, 3.2.1.22), encoded by IHPHHPKO_00385.

Amino acids and related molecules
- H2O + 1-(5-phosphonato-beta-D-ribosyl)-5'-AMP(4-) → 1-(5-phospho-beta-D-ribosyl)-5-[(5-phospho-beta-D-ribosylamino)methylideneamino]imidazole-4-carboxamide(4-) in the cytosol. phosphoribosyl-AMP cyclohydrolase (EC 3.5.4.19), encoded by IHPHHPKO_02909.

ROS Detoxification
- 2 hydrogen peroxide → 2 H2O + dioxygen in the cytosol. catalase (EC 1.11.1.21, 1.11.1.6), encoded by IHPHHPKO_02553 or IHPHHPKO_00199.

Other Amino Acid Metabolism
- choline + NAD(1-) → betaine aldehyde + hydron + NADH(2-) in the cytosol. choline dehydrogenase (EC 1.1.1, 1.1.1.1), encoded by IHPHHPKO_01104.

Carbohydrates and related molecules
- ATP(4-) + D-gluconate → 6-phosphonatooxy-D-gluconate + ADP(3-) + hydron in the cytosol. gluconokinase (EC 2.7.1.12), encoded by IHPHHPKO_04332.
- 2-hydroxy-3-oxopropanoate + hydron + NADH(2-) ⇌ D-glycerate + NAD(1-) in the cytosol. tartronate semialdehyde reductase (EC 1.1.1, 1.1.1.60), encoded by IHPHHPKO_01292 or IHPHHPKO_04020.

Alternate Carbon
- trans-aconitate(3-) + (S)-S-adenosyl-L-methionine → (2E)-3-(methoxycarbonyl)pent-2-enedioate(2-) + S-adenosyl-L-homocysteine zwitterion in the cytosol. Trans-aconitate methyltransferase (EC 2.1.1.144), encoded by IHPHHPKO_02373.
- trans-aconitate(3-) ⇌ cis-aconitate(3-) in the cytosol. aconitate isomerase (spontaneous) (EC 5.3.3.7), spontaneous (no gene).

Biomass and maintenance functions
- ATP(4-) + H2O → ADP(3-) + hydron + phosphate in the cytosol. ATP maintenance requirement (EC 3.6.1.15, 3.6.1.3, 3.6.1.5), no gene assigned.

Benzoate degradation
- coenzyme A(4-) + 3-oxoadipyl-CoA(5-) → acetyl-CoA(4-) + succinyl-CoA(5-) in the cytosol. 3-oxoadipyl-CoA thiolase (EC 2.3.1.16, 2.3.1.174), encoded by IHPHHPKO_02247.

Glutathione metabolism
- 2 glutathionate(1-) + hydrogen peroxide → glutathione disulfide(2-) + 2 H2O in the cytosol. glutathione peridoxase (EC 1.11.1.9), encoded by IHPHHPKO_02532.

Vitamin B6 metabolism
- NADP(3-) + pyridoxine → hydron + NADPH(4-) + pyridoxal in the cytosol. Pyridoxine:NADP+4-oxidoreductase (EC 1.1.1.65), encoded by IHPHHPKO_02256.